Glycine and Serine Metabolism in an organism or community that the file does not name
Subsystem of CS_bin_22_pep (JianfengLiu1/Biohydrogen_GEMs_iMeta), a genome-scale metabolic model of an organism or community that the file does not name. It holds 6 reactions and 2 genes.
The model file names no subsystems; reactions are grouped by the subsystem or pathway that their identifiers have in BiGG, VMH, KEGG or MetaCyc, so a group may be only a fragment of its pathway.

1. Glycerate kinase (GLYCK2), EC 2.7.1.165, 2.7.1.31
   ATP + (R)-Glycerate → D-Glycerate 2-phosphate + ADP + H+  (cytosol)

2. Phosphoglycerate dehydrogenase (PGCD), EC 1.1.1.95
   3-Phospho-D-glycerate + Nicotinamide adenine dinucleotide → 3-Phosphohydroxypyruvate + H+ + Nicotinamide adenine dinucleotide - reduced  (cytosol)

3. Phosphoserine transaminase (PSERT), EC 2.6.1.52
   3-Phosphohydroxypyruvate + L-Glutamate → 2-Oxoglutarate + O-Phospho-L-serine  (cytosol)
   Genes: CS_bin_22_GM001007

4. Phosphoserine phosphatase (L-serine) (PSP_L), EC 3.1.3.3
   H2O + O-Phospho-L-serine → Phosphate + L-Serine  (cytosol)

5. Glycine hydroxymethyltransferase, reversible (GHMT2r), EC 2.1.2.1
   L-Serine + 5,6,7,8-Tetrahydrofolate ⇌ Glycine + H2O + 5,10-Methylenetetrahydrofolate  (cytosol)

6. Glycine C-acetyltransferase (GLYAT), EC 2.3.1.29, 2.3.1.37
   Acetyl-CoA + Glycine ⇌ L-2-Amino-3-oxobutanoate + Coenzyme A  (cytosol)
   Genes: CS_bin_22_GM000217